D-galactose degradation I (Leloir pathway) in an organism or community that the file does not name
Subsystem of output_orthofinder_from_CFT073 (PaulineGHG/aucomana), a genome-scale metabolic model of an organism or community that the file does not name. It holds 4 reactions and 4 genes.

reaction | equation | compartment | EC | gene rule | PMID
Aldose 1-epimerase | β-D-galactopyranose ⇌ α-D-galactopyranose | cytosol | - | EC042_0776 | -
Galactokinase | α-D-galactopyranose + ATP ⇌ H+ + α-D-galactose 1-phosphate + ADP | cytosol | - | EC042_0777 | -
Phosphoglucomutase | α-D-glucopyranose 1-phosphate ⇌ D-glucopyranose 6-phosphate | cytosol | - | EC042_0716 | -
UDP-glucose 4-epimerase | UDP-α-D-glucose ⇌ UDP-α-D-galactose | cytosol | - | EC042_0779 | -

Genes: EC042_0776, EC042_0777, EC042_0716, EC042_0779